Organism: Raoultella planticola
Category: Metabolite Pathway / Metabolic
Propagated by homology from SMP0001058

Description:
Phospholipids are membrane components in E. coli. The major phospholipids of E. coli are phosphatidylethanolamine, phosphatidylglycerol, and cardiolipin. All phospholipids contain sn-glycerol-3-phosphate esterified with fatty acids at the sn-1 and sn-2 positions. The reaction starts from a glycerone phosphate (dihydroxyacetone phosphate) produced in glycolysis. The glycerone phosphate is transformed into an sn-glycerol 3-phosphate (glycerol 3 phosphate) by NADPH-driven glycerol-3-phosphate dehydrogenase. sn-Glycerol 3-phosphate is transformed to a 1-acyl-sn-glycerol 3-phosphate (lysophosphatidic acid). This can be achieved by an sn-glycerol-3-phosphate acyltransferase that interacts either with a long-chain acyl-CoA or with an acyl-[acp]. The 1-acyl-sn-glycerol 3-phosphate is transformed into a 1,2-diacyl-sn-glycerol 3-phosphate (phosphatidic acid) through a 1-acylglycerol-3-phosphate O-acyltransferase. This compound is then converted into a CPD-diacylglycerol through a CTP phosphatidate cytididyltransferase. CPD-diacylglycerol can be transformed either into an L-1-phosphatidylserine or an L-1-phosphatidylglycerol-phosphate through a phosphatidylserine synthase or a phosphatidylglycerophosphate synthase, respectively. The L-1-phosphatidylserine transforms into L-1-phosphatidylethanolamine through a phosphatidylserine decarboxylase. On the other hand, L-1-phosphatidylglycerol-phosphate gets transformed into an L-1-phosphatidyl-glycerol through a phosphatidylglycerophosphatase. These 2 products combine to produce a cardiolipin and an ethanolamine. The L-1 phosphatidyl-glycerol can also interact with cardiolipin synthase resulting in a glycerol and a cardiolipin.

Proteins:
L-gulonate 3-dehydrogenase; 1-acyl-sn-glycerol-3-phosphate acyltransferase; Phosphatidate cytidylyltransferase; Cardiolipin synthase B; CDP-diacylglycerol--glycerol-3-phosphate 3-phosphatidyltransferase; Phosphatidylglycerophosphatase A; Cardiolipin synthase A; Cardiolipin synthase; Pyruvate dehydrogenase

Genes in the diagram:
pKpNDM1_00225, plsC, ybhO, uca, pgsA, pgpB, pgpA, cls

Metabolites:
acyl-[acp] ; a holo-[acyl-carrier protein]; Carbon dioxide; CDP-DG(14:0/16:1(9Z)); CDP-DG(18:1(9Z)/14:0); CL(14:0/16:1(9Z)/18:1(9Z)/14:0); Coenzyme A; Cytidine monophosphate; Cytidine triphosphate; Dihydroxyacetone phosphate; diphosphate; Ethanolamine; Glycerol; Glycerol 3-phosphate; Hydrogen Ion; L-Serine; LysoPA(14:0/0:0); NADP; NADPH; PA(14:0/16:1(9Z)); Palmitoleyl-CoA; PE(14:0/16:1(9Z)); PG(14:0/16:1(9Z)); PG(18:1(9Z)/14:0); PGP(18:1(9Z)/14:0); Phosphate; PS(14:0/16:1(9Z)); Pyrophosphate; Tetradecanoyl-CoA ; Water

Reactions among these elements:
1. PG(18:1(9Z)/14:0) + PG(14:0/16:1(9Z)) => Glycerol + CL(14:0/16:1(9Z)/18:1(9Z)/14:0); catalyst: cardiolipin synthase
2. LysoPA(14:0/0:0) + Palmitoleyl-CoA => Coenzyme A + PA(14:0/16:1(9Z)); catalyst: 1-Acyl-sn-glycerol-3-phosphate acyltransferase
3. PA(14:0/16:1(9Z)) + Hydrogen Ion + Cytidine triphosphate => Pyrophosphate + CDP-DG(14:0/16:1(9Z)); catalyst: Phosphatidate cytidylyltransferase

Pathway: Phospholipid Biosynthesis CL(14:0/16:1(9Z)/18:1(9Z)/14:0) (SMP0587461)